One subsystem of AGORA2 Staphylococcus aureus M0363, a genome-scale metabolic model of Staphylococcus aureus M0363, version 2.01: 67 reactions and 29 genes.

1. 2,3-Cyclic UMP 3-nucleotidohydrolase, EC 3.1.4.16
   2,3-cyclic UMP(1-) + Water => 3-UMP(2-) + proton  (cytosol)
   Genes: UGY_RS04240 or UGY_RS08695

2. 2,3-Cyclic CMP 3-nucleotidohydrolase, EC 3.1.4.16
   2,3-Cyclic CMP + Water => 3-cmp + proton  (cytosol)
   Genes: UGY_RS08695 or UGY_RS04240

3. 2,3-Cyclic AMP 3-nucleotidohydrolase, EC 3.1.4.16
   2,3-Cyclic AMP + Water => 3-AMP(2-) + proton  (cytosol)
   Genes: UGY_RS08695 or UGY_RS04240

4. 2,3-Cyclic GMP 3-nucleotidohydrolase, EC 3.1.4.16
   2,3-Cyclic GMP + Water => 3-GMP + proton  (cytosol)
   Genes: UGY_RS08695 or UGY_RS04240

5. Adenylate Kinase, EC 2.7.4.3
   AMP + ATP <=> 2 ADP  (cytosol)
   Genes: 1158525.3.2110_17.peg

6. adenylate kinase (Inorganic triphosphate), EC 2.7.4.3
   AMP + triphosphate(5-) <=> ADP + Diphosphate  (cytosol)
   Genes: UGY_RS14680

7. Adentylate Kinase (GTP), EC 2.7.4.10, 2.7.4.4
   AMP + GTP <=> ADP + GDP  (cytosol)
   Genes: 1158525.3.2110_17.peg

8. Adenylate Cyclase, EC 4.6.1.1
   ATP => 3,5-cyclic AMP(1-) + Diphosphate  (cytosol)
   Genes: UGY_RS08280 or UGY_RS08280

9. ADPribose Diphosphatase, EC 3.6.1.13
   ADPribose + Water => AMP + 2 proton + alpha-D-Ribose 5-phosphate  (cytosol)
   Genes: UGY_RS11035

10. 3, 5-Bisphosphate Nucleotidase, EC 3.1.3.7, 3.1.3.97
   Water + adenosine 3,5-bismonophosphate(4-) => AMP + hydrogenphosphate  (cytosol)

11. ATPcytidine 5-Phosphotransferase, EC 2.7.1.213, 2.7.1.48
   ATP + Cytidine => ADP + CMP + proton  (cytosol)
   Genes: UGY_RS11580

12. cytidine kinase (GTP), EC 2.7.1.213, 2.7.1.48
   Cytidine + GTP => CMP + GDP + proton  (cytosol)
   Genes: UGY_RS11580

13. Cytidylate Kinase (CMP), EC 2.7.4.14, 2.7.4.25
   ATP + CMP <=> ADP + CDP  (cytosol)
   Genes: UGY_RS10925

14. adenylate kinase (CTP)
   AMP + CTP <=> ADP + CDP  (cytosol)
   Genes: 1158525.3.2110_17.peg

15. Nucleoside-Diphosphate Kinase (ATP:CDP), EC 2.7.4.6
   ATP + CDP <=> ADP + CTP  (cytosol)
   Genes: UGY_RS10885

16. ribonucleoside-triphosphate reductase (CTP), EC 1.17.4.2
   CTP + Reduced thioredoxin => dCTP + Water + Oxidized thioredoxin  (cytosol)
   Genes: UGY_RS16575

17. adenylate kinase (dCTP)
   AMP + dCTP <=> ADP + dCDP  (cytosol)
   Genes: 1158525.3.2110_17.peg

18. Cytidylate Kinase (dCMP), EC 2.7.4.13, 2.7.4.14, 2.7.4.25
   ATP + dCMP <=> ADP + dCDP  (cytosol)
   Genes: UGY_RS10925

19. Nucleoside-Diphosphate Kinase (ATP:dCDP), EC 2.7.4.6
   ATP + dCDP <=> ADP + dCTP  (cytosol)
   Genes: UGY_RS10885

20. Ribonucleoside-Diphosphate Reductase (CDP), EC 1.17.4.1
   CDP + Reduced thioredoxin => dCDP + Water + Oxidized thioredoxin  (cytosol)
   Genes: UGY_RS07045 and UGY_RS07055 and UGY_RS07050

21. Deoxyuridine Kinase (ATP:Deoxyuridine), EC 2.7.1.145, 2.7.1.21
   ATP + Deoxyuridine => ADP + dUMP + proton  (cytosol)
   Genes: UGY_RS14140

22. Thymidylate Synthase, EC 2.1.1.45
   dUMP + 5,10-Methylenetetrahydrofolate => 7,8-Dihydrofolate + dTMP  (cytosol)
   Genes: 1158525.3.1327_20.peg

23. DTMP Kinase, EC 2.7.4.12, 2.7.4.13, 2.7.4.9
   ATP + dTMP => ADP + dTDP  (cytosol)
   Genes: UGY_RS05760

24. adenylate kinase (dTTP)
   AMP + dTTP <=> ADP + dTDP  (cytosol)
   Genes: 1158525.3.2110_17.peg

25. Nucleoside-Diphosphate Kinase (ATP:dTDP), EC 2.7.4.6
   ATP + dTDP <=> ADP + dTTP  (cytosol)
   Genes: UGY_RS10885

26. Deoxyuridine Phosphorylase, EC 2.4.2.1, 2.4.2.2, 2.4.2.3, 2.4.2.4
   Deoxyuridine + hydrogenphosphate <=> 2-Deoxy-D-ribose 1-phosphate + uracil  (cytosol)
   Genes: UGY_RS04195 or UGY_RS14225

27. Inosine hydrolase, EC 3.2.2.8
   Water + Inosine => Hypoxanthine + D-ribose  (cytosol)
   Genes: UGY_RS04715

28. Nucleoside-Diphosphate Kinase (ATP:GDP), EC 2.7.4.6
   ATP + GDP <=> ADP + GTP  (cytosol)
   Genes: UGY_RS10885

29. Nucleoside-Diphosphate Kinase (ATP:UDP), EC 2.7.4.6
   ATP + UDP <=> ADP + UTP  (cytosol)
   Genes: 1158525.3.1369_16.peg

30. CTP Synthase (NH3), EC 6.3.4.2
   ATP + Ammonium + UTP => ADP + CTP + 2 proton + hydrogenphosphate  (cytosol)
   Genes: UGY_RS14180

31. UTPcytidine 5-phosphotransferase, EC 2.7.1.48
   Cytidine + UTP => CMP + proton + UDP  (cytosol)
   Genes: UGY_RS11580

32. ribonucleoside-triphosphate reductase (UTP), EC 1.17.4.2
   Reduced thioredoxin + UTP => dUTP + Water + Oxidized thioredoxin  (cytosol)
   Genes: UGY_RS16575

33. adenylate kinase (dUTP)
   AMP + dUTP <=> ADP + dUDP  (cytosol)
   Genes: 1158525.3.2110_17.peg

34. Nucleoside-Diphosphate Kinase (ATP:dUDP), EC 2.7.4.6
   ATP + dUDP <=> ADP + dUTP  (cytosol)
   Genes: UGY_RS10885

35. Uridine triphosphate:AMP phosphotransferase, EC 2.7.4.10
   AMP + UTP <=> ADP + UDP  (cytosol)
   Genes: 1158525.3.2110_17.peg

36. 5-Nucleotidase (AMP), EC 3.1.3.5
   AMP + Water => Adenosine + hydrogenphosphate  (cytosol)
   Genes: UGY_RS17175

37. Purine-Nucleoside Phosphorylase (Adenosine), EC 2.4.2.1
   Adenosine + hydrogenphosphate <=> Adenine + alpha-D-Ribose 1-phosphate  (cytosol)
   Genes: UGY_RS04195

38. Purine-Nucleoside Phosphorylase (Xanthosine), EC 2.4.2.-, 2.4.2.1
   hydrogenphosphate + xanthosine <=> alpha-D-Ribose 1-phosphate + Xanthine  (cytosol)
   Genes: UGY_RS04195

39. Ribonucleoside-Diphosphate Reductase (ADP), EC 1.17.4.1
   ADP + Reduced thioredoxin => dADP + Water + Oxidized thioredoxin  (cytosol)
   Genes: UGY_RS07045 and UGY_RS07055 and UGY_RS07050

40. adenylate kinase (dATP)
   AMP + dATP <=> ADP + dADP  (cytosol)
   Genes: 1158525.3.2110_17.peg

41. guanylate kinase (GMPdATP), EC 2.7.4.8
   dATP + GMP <=> dADP + GDP  (cytosol)
   Genes: UGY_RS09615

42. Nucleoside-Diphosphate Kinase (ATP:dADP), EC 2.7.4.6
   ATP + dADP <=> ADP + dATP  (cytosol)
   Genes: UGY_RS10885

43. ATP:AMP Phosphotransferase Ec:2.7.4.11
   ATP + dAMP(2-) <=> ADP + dADP  (cytosol)
   Genes: UGY_RS14680

44. Ribonucleoside-Diphosphate Reductase (GDP), EC 1.17.4.1
   GDP + Reduced thioredoxin => dGDP + Water + Oxidized thioredoxin  (cytosol)
   Genes: UGY_RS07055 and UGY_RS07045 and UGY_RS07050

45. adenylate kinase (dGTP)
   AMP + dGTP <=> ADP + dGDP  (cytosol)
   Genes: 1158525.3.2110_17.peg

46. Deoxyguanylate Kinase (dGMP:ATP), EC 2.7.4.12, 2.7.4.13, 2.7.4.8
   ATP + dGMP <=> ADP + dGDP  (cytosol)
   Genes: UGY_RS09615

47. Nucleoside-Diphosphate Kinase (ATP:dGDP), EC 2.7.4.6
   ATP + dGDP <=> ADP + dGTP  (cytosol)
   Genes: UGY_RS10885

48. Ribonucleoside-Diphosphate Reductase (UDP), EC 1.17.4.1
   Reduced thioredoxin + UDP => dUDP + Water + Oxidized thioredoxin  (cytosol)
   Genes: UGY_RS07050 and UGY_RS07045 and UGY_RS07055

49. ribonucleoside-triphosphate reductase (ATP), EC 1.17.4.2
   ATP + Reduced thioredoxin => dATP + Water + Oxidized thioredoxin  (cytosol)
   Genes: UGY_RS16575

50. ribonucleoside-triphosphate reductase (GTP), EC 1.17.4.2
   GTP + Reduced thioredoxin => dGTP + Water + Oxidized thioredoxin  (cytosol)
   Genes: UGY_RS16575

51. Thymidine Kinase (ATP:Thymidine), EC 2.7.1.145, 2.7.1.21
   ATP + Thymidine => ADP + dTMP + proton  (cytosol)
   Genes: UGY_RS14140

52. uridylate kinase (UMP), EC 2.7.4.22
   ATP + UMP => ADP + UDP  (cytosol)

53. Adenylosuccinate Synthase, EC 6.3.4.4
   L-aspartate + GTP + IMP => N6-(1,2-Dicarboxyethyl)-AMP + GDP + 2 proton + hydrogenphosphate  (cytosol)
   Genes: 1158525.3.2606.peg

54. ITPcytidine 5-phosphotransferase, EC 2.7.4.14
   Cytidine + ITP(3-) => CMP + proton + IDP(3-)  (cytosol)
   Genes: UGY_RS10925

55. Nucleoside-Diphosphate Kinase (ATP:IDP), EC 2.7.4.6
   ATP + IDP(3-) <=> ADP + ITP(3-)  (cytosol)
   Genes: UGY_RS10885

56. Deoxyadenosine Kinase, EC 2.7.1.145, 2.7.1.74, 2.7.1.76
   ATP + 2-deoxyadenosine => ADP + dAMP(2-) + proton  (cytosol)
   Genes: (UGY_RS06200 or UGY_RS06195) and (UGY_RS06200 or UGY_RS06195)

57. 5-Nucleotidase (dAMP), EC 3.1.3.5, 3.1.3.89
   dAMP(2-) + Water => 2-deoxyadenosine + hydrogenphosphate  (cytosol)
   Genes: UGY_RS17175

58. Guanylate Kinase (GMP:ATP), EC 2.7.4.8
   ATP + GMP <=> ADP + GDP  (cytosol)
   Genes: UGY_RS09615

59. GMP Reductase, EC 1.7.1.7
   GMP + 2 proton + Nicotinamide adenine dinucleotide phosphate - reduced => IMP + Nicotinamide adenine dinucleotide phosphate + Ammonium  (cytosol)
   Genes: 1158525.3.1238.peg

60. IMP Dehydrogenase, EC 1.1.1.205
   Water + IMP + Nicotinamide adenine dinucleotide => proton + Nicotinamide adenine dinucleotide - reduced + Xanthosine 5-phosphate  (cytosol)
   Genes: 1158525.3.273_21.peg

61. GMP Synthase, EC 6.3.5.2
   ATP + L-glutamine + Water + Xanthosine 5-phosphate => AMP + L-glutamate + GMP + 2 proton + Diphosphate  (cytosol)
   Genes: 1158525.3.272_17.peg

62. 5-Nucleotidase (GMP), EC 3.1.3.5
   GMP + Water => Guanosine + hydrogenphosphate  (cytosol)
   Genes: UGY_RS17175

63. Guanosine ribohydrolase, EC 3.2.2.1
   Guanosine + Water => Guanine + D-ribose  (cytosol)
   Genes: UGY_RS04715

64. 5-Nucleotidase (XMP), EC 3.1.3.5
   Water + Xanthosine 5-phosphate => hydrogenphosphate + xanthosine  (cytosol)
   Genes: UGY_RS17175

65. Xanthosine hydrolase, EC 3.2.2.8
   Water + xanthosine => D-ribose + Xanthine  (cytosol)
   Genes: UGY_RS04715

66. 5-Nucleotidase (dGMP), EC 3.1.3.5, 3.1.3.89
   dGMP + Water => Deoxyguanosine + hydrogenphosphate  (cytosol)
   Genes: UGY_RS17175

67. ATP:Deoxyguanosine 5-Phosphotransferase, EC 2.7.1.113
   ATP + Deoxyguanosine => ADP + dGMP + proton  (cytosol)
   Genes: (UGY_RS06200 or UGY_RS06195) and (UGY_RS06200 or UGY_RS06195)

Subsystem: Nucleotide interconversion